Exchange and demand reactions in an organism or community that the file does not name
Subsystem of iAN1128_sucrose (SBGlab/PROMICON), a genome-scale metabolic model of an organism or community that the file does not name. It holds 60 reactions.

Boundary reactions, extraorganism, leaves the system: 4-Coumarate; 4-Hydroxybenzoate; 2-Oxoglutarate; D-Alanyl-D-alanine; L-Arginine; L-Asparagine; L-Aspartate; Choline; L-Cysteine; 5'-Deoxyadenosine; D-Fructose; L-Glutamine; L-Glutamate; Glycerol; Glutathionedisulfide; Glutathione; L-Histidine; L-Isoleucine; L-Leucine; L-Lysine; L-Malate; D-Mannose; Phenol; Pimelate; L-Proline; Pyruvate; D-Ribose; Trehalose; L-Valine; Vanillate.

Boundary reactions, extraorganism, closed by default: 2-Oxoglutarate; D-Alanyl-D-alanine; L-Arginine; L-Asparagine; L-Aspartate; Choline; Chloride; L-Cysteine; D-Fructose; L-Glutamine; L-Glutamate; Glycerol; Glutathionedisulfide; Glutathione; L-Histidine; L-Isoleucine; L-Leucine; L-Lysine; L-Malate; D-Mannose; Phenol; Pimelate; L-Proline; Pyruvate; D-Ribose.

Boundary reactions, extraorganism, enters the system: Chloride; Nitrogen; Sulfoacetic acid.

Boundary reactions, extraorganism, both ways: Sucrose.

Boundary reactions, cytosol, leaves the system: D-Glucose.